Others in Acinetobacter baumannii AB 2008 15 71
Subsystem of AGORA2 Acinetobacter baumannii AB 2008 15 71, a genome-scale metabolic model of Acinetobacter baumannii AB 2008 15 71, version 2.01. It holds 4 reactions and 8 genes.

- Malonate + H+ -> Acetate + CO2 in the cytosol. Malonate decarboxylase (EC 4.1.1.89), encoded by unknown genes and Acinetobacter_baumannii_AB_2008_15_71__.RAST.CDS.1687 and Acinetobacter_baumannii_AB_2008_15_71__.RAST.CDS.1688 and unknown gene and Acinetobacter_baumannii_AB_2008_15_71__.RAST.CDS.1684 and Acinetobacter_baumannii_AB_2008_15_71__.RAST.CDS.1686. MetaNetX MNXR8903.
- NADP+ + Protein dithiol <-> H+ + NADPH + Protein disulfide in the cytosol. NADPH protein-disulfide oxidoreductase, encoded by Acinetobacter_baumannii_AB_2008_15_71__.RAST.CDS.1554. MetaNetX MNXR7442.
- Ubiquinone-8 + Tricarballylate -> cis-Aconitate + Ubiquinol-8 in the cytosol. Tricarballylate oxidase, encoded by Acinetobacter_baumannii_AB_2008_15_71__.RAST.CDS.36 and Acinetobacter_baumannii_AB_2008_15_71__.RAST.CDS.37. MetaNetX MNXR80843.
- H2O + Peptide-L-methionine + Oxidized thioredoxin <-> Peptide-L-methionine (R)-S-oxide + Reduced thioredoxin in the cytosol. Peptide-methionine thioredoxin-disulfide S-oxidoreductase, encoded by Acinetobacter_baumannii_AB_2008_15_71__.RAST.CDS.3404. MetaNetX MNXR85179.

Genes: Acinetobacter_baumannii_AB_2008_15_71__.RAST.CDS.1687, Acinetobacter_baumannii_AB_2008_15_71__.RAST.CDS.1688, Acinetobacter_baumannii_AB_2008_15_71__.RAST.CDS.1684, Acinetobacter_baumannii_AB_2008_15_71__.RAST.CDS.1686, Acinetobacter_baumannii_AB_2008_15_71__.RAST.CDS.1554, Acinetobacter_baumannii_AB_2008_15_71__.RAST.CDS.36, Acinetobacter_baumannii_AB_2008_15_71__.RAST.CDS.37, Acinetobacter_baumannii_AB_2008_15_71__.RAST.CDS.3404